One subsystem of E3R11_ (sirno/niche_expansion_data), a genome-scale metabolic model of an organism or community that the file does not name: 203 reactions and 124 genes (part 2 of 2).
The model file names no subsystems; reactions are grouped by the subsystem or pathway that their identifiers have in BiGG, VMH, KEGG or MetaCyc, so a group may be only a fragment of its pathway.

reaction | equation | compartment | EC | gene rule | PMID
2-O-alpha-mannosyl-D-glycerate transport via PEP:Pyr PTS (periplasm) | Phosphoenolpyruvate [cytosol] + 2(alpha-D-Mannosyl)-D-glycerate [periplasm] => 2(alpha-D-Mannosyl-6-phosphate)-D-glycerate [cytosol] + Pyruvate [cytosol] | several | - | SEED_fig_6666666_304737_peg_1635 and SEED_fig_6666666_304737_peg_1636 | -
D-mannose transport via PEP:Pyr PTS (periplasm) | Phosphoenolpyruvate [cytosol] + D-Mannose [periplasm] => D-Mannose 6-phosphate [cytosol] + Pyruvate [cytosol] | several | - | SEED_fig_6666666_304737_peg_1636 or (SEED_fig_6666666_304737_peg_1635 and SEED_fig_6666666_304737_peg_1636) | -
Melibiose transport in via symport (periplasm) | H+ [periplasm] + Melibiose [periplasm] => H+ [cytosol] + Melibiose [cytosol] | several | - | - | -
Methanol reversible transport via diffusion (periplasm) | Methanol [periplasm] <=> Methanol [cytosol] | several | - | none (spontaneous) | -
L-methionine transport via ABC system (periplasm) | ATP [cytosol] + H2O [cytosol] + L-Methionine [periplasm] => ADP [cytosol] + H+ [cytosol] + L-Methionine [cytosol] + Phosphate [cytosol] | several | - | (SEED_fig_6666666_304737_peg_1602 and SEED_fig_6666666_304737_peg_1604) or (SEED_fig_6666666_304737_peg_1603 and SEED_fig_6666666_304737_peg_1604) or (SEED_fig_6666666_304737_peg_1602 and SEED_fig_6666666_304737_peg_1603 and SEED_fig_6666666_304737_peg_1604) or (SEED_fig_6666666_304737_peg_1257 and SEED_fig_6666666_304737_peg_1258 and SEED_fig_6666666_304737_peg_1259 and SEED_fig_6666666_304737_peg_1260) | -
Mannitol transport via PEP:Pyr PTS (periplasm) | Phosphoenolpyruvate [cytosol] + D-Mannitol [periplasm] => D-Mannitol 1-phosphate [cytosol] + Pyruvate [cytosol] | several | - | SEED_fig_6666666_304737_peg_1636 or (SEED_fig_6666666_304737_peg_1635 and SEED_fig_6666666_304737_peg_1636) | -
Methanesulfonate transport via ABC system (periplasm) | ATP [cytosol] + H2O [cytosol] + Methanesulfonate [periplasm] => ADP [cytosol] + H+ [cytosol] + Methanesulfonate [cytosol] + Phosphate [cytosol] | several | - | SEED_fig_6666666_304737_peg_106 or (SEED_fig_6666666_304737_peg_1379 and SEED_fig_6666666_304737_peg_2577) | -
Nicotinic acid uptake (periplasm) | Nicotinate [periplasm] => Nicotinate [cytosol] | several | - | - | -
Nickel transport out via antiport (periplasm) | Nickel [cytosol] + H+ [periplasm] + Potassium [periplasm] => H+ [cytosol] + Potassium [cytosol] + Nickel [periplasm] | several | - | (SEED_fig_6666666_304737_peg_1004 and SEED_fig_6666666_304737_peg_1610) or (SEED_fig_6666666_304737_peg_1004 and SEED_fig_6666666_304737_peg_2660) | -
NMN transport via NMN glycohydrolase (periplasm) | H2O [cytosol] + NMN [periplasm] => H+ [cytosol] + Nicotinamide [cytosol] + Alpha-D-Ribose 5-phosphate [cytosol] | several | 3.2.2.14 | - | -
Nitrate transport via ABC system (periplasm) | ATP [cytosol] + H2O [cytosol] + Nitrate [periplasm] => ADP [cytosol] + H+ [cytosol] + Nitrate [cytosol] + Phosphate [cytosol] | several | 3.6.3.26 | SEED_fig_6666666_304737_peg_106 | -
Ornithine transport via ABC system (periplasm) | ATP [cytosol] + H2O [cytosol] + Ornithine [periplasm] => ADP [cytosol] + H+ [cytosol] + Ornithine [cytosol] + Phosphate [cytosol] | several | 3.6.3.21 | (SEED_fig_6666666_304737_peg_2418 and SEED_fig_6666666_304737_peg_3655) or (SEED_fig_6666666_304737_peg_3653 and SEED_fig_6666666_304737_peg_3655) or (SEED_fig_6666666_304737_peg_2418 and SEED_fig_6666666_304737_peg_3653 and SEED_fig_6666666_304737_peg_3655) or (SEED_fig_6666666_304737_peg_3652 and SEED_fig_6666666_304737_peg_3653 and SEED_fig_6666666_304737_peg_3654 and SEED_fig_6666666_304737_peg_3655) | -
Oxalate:Formate antiporter (periplasm) | Formate [cytosol] + Oxalate [periplasm] <=> Oxalate [cytosol] + Formate [periplasm] | several | - | SEED_fig_6666666_304737_peg_3510 | -
Phosphatidate transport via ABC system (n-C12:0, periplasm) | ATP [cytosol] + H2O [cytosol] + 1,2-didodecanoyl-sn-glycerol 3-phosphate [cytosol] => ADP [cytosol] + H+ [cytosol] + Phosphate [cytosol] + 1,2-didodecanoyl-sn-glycerol 3-phosphate [periplasm] | several | - | SEED_fig_6666666_304737_peg_3667 or SEED_fig_6666666_304737_peg_455 | -
Phosphatidate transport via ABC system (n-C14:0, periplasm) | ATP [cytosol] + H2O [cytosol] + 1,2-ditetradecanoyl-sn-glycerol 3-phosphate [cytosol] => ADP [cytosol] + H+ [cytosol] + Phosphate [cytosol] + 1,2-ditetradecanoyl-sn-glycerol 3-phosphate [periplasm] | several | - | SEED_fig_6666666_304737_peg_3667 or SEED_fig_6666666_304737_peg_455 | -
Phosphatidate transport via ABC system (n-C14:1, periplasm) | ATP [cytosol] + H2O [cytosol] + 1,2-ditetradec-7-enoyl-sn-glycerol 3-phosphate [cytosol] => ADP [cytosol] + H+ [cytosol] + Phosphate [cytosol] + 1,2-ditetradec-7-enoyl-sn-glycerol 3-phosphate [periplasm] | several | - | SEED_fig_6666666_304737_peg_3667 or SEED_fig_6666666_304737_peg_455 | -
Phosphatidate transport via ABC system (n-C16:0, periplasm) | ATP [cytosol] + H2O [cytosol] + 1,2-dihexadecanoyl-sn-glycerol 3-phosphate [cytosol] => ADP [cytosol] + H+ [cytosol] + Phosphate [cytosol] + 1,2-dihexadecanoyl-sn-glycerol 3-phosphate [periplasm] | several | - | SEED_fig_6666666_304737_peg_3667 or SEED_fig_6666666_304737_peg_455 | -
Phosphatidate transport via ABC system (n-C16:1, periplasm) | ATP [cytosol] + H2O [cytosol] + 1,2-dihexadec-9-enoyl-sn-glycerol 3-phosphate [cytosol] => ADP [cytosol] + H+ [cytosol] + Phosphate [cytosol] + 1,2-dihexadec-9-enoyl-sn-glycerol 3-phosphate [periplasm] | several | - | SEED_fig_6666666_304737_peg_3667 or SEED_fig_6666666_304737_peg_455 | -
Phosphatidate transport via ABC system (n-C18:0, periplasm) | ATP [cytosol] + H2O [cytosol] + 1,2-dioctadecanoyl-sn-glycerol 3-phosphate [cytosol] => ADP [cytosol] + H+ [cytosol] + Phosphate [cytosol] + 1,2-dioctadecanoyl-sn-glycerol 3-phosphate [periplasm] | several | - | SEED_fig_6666666_304737_peg_3667 or SEED_fig_6666666_304737_peg_455 | -
Phosphatidate transport via ABC system (n-C18:1, periplasm) | ATP [cytosol] + H2O [cytosol] + 1,2-dioctadec-11-enoyl-sn-glycerol 3-phosphate [cytosol] => ADP [cytosol] + H+ [cytosol] + Phosphate [cytosol] + 1,2-dioctadec-11-enoyl-sn-glycerol 3-phosphate [periplasm] | several | - | SEED_fig_6666666_304737_peg_3667 or SEED_fig_6666666_304737_peg_455 | -
Phosphatidylethanolamine transport via ABC system (n-C12:0, periplasm) | ATP [cytosol] + H2O [cytosol] + Phosphatidylethanolamine (didodecanoyl, n-C12:0) [cytosol] => ADP [cytosol] + H+ [cytosol] + Phosphate [cytosol] + Phosphatidylethanolamine (didodecanoyl, n-C12:0) [periplasm] | several | - | SEED_fig_6666666_304737_peg_358 or SEED_fig_6666666_304737_peg_3667 or SEED_fig_6666666_304737_peg_455 | -
Phosphatidylethanolamine transport via ABC system (n-C14:0, periplasm) | ATP [cytosol] + H2O [cytosol] + Phosphatidylethanolamine (ditetradecanoyl, n-C14:0) [cytosol] => ADP [cytosol] + H+ [cytosol] + Phosphate [cytosol] + Phosphatidylethanolamine (ditetradecanoyl, n-C14:0) [periplasm] | several | - | SEED_fig_6666666_304737_peg_3667 or SEED_fig_6666666_304737_peg_455 | -
Phosphatidylethanolamine transport via ABC system (n-C14:1, periplasm) | ATP [cytosol] + H2O [cytosol] + Phosphatidylethanolamine (ditetradec-7-enoyl, n-C14:1) [cytosol] => ADP [cytosol] + H+ [cytosol] + Phosphate [cytosol] + Phosphatidylethanolamine (ditetradec-7-enoyl, n-C14:1) [periplasm] | several | - | SEED_fig_6666666_304737_peg_3667 or SEED_fig_6666666_304737_peg_455 | -
Phosphatidylethanolamine transport via ABC system (n-C16:0, periplasm) | ATP [cytosol] + H2O [cytosol] + Phosphatidylethanolamine (dihexadecanoyl, n-C16:0) [cytosol] => ADP [cytosol] + H+ [cytosol] + Phosphate [cytosol] + Phosphatidylethanolamine (dihexadecanoyl, n-C16:0) [periplasm] | several | - | SEED_fig_6666666_304737_peg_358 or SEED_fig_6666666_304737_peg_3667 or SEED_fig_6666666_304737_peg_455 | -
Phosphatidylethanolamine transport via ABC system (n-C16:1, periplasm) | ATP [cytosol] + H2O [cytosol] + Phosphatidylethanolamine (dihexadec-9enoyl, n-C16:1) [cytosol] => ADP [cytosol] + H+ [cytosol] + Phosphate [cytosol] + Phosphatidylethanolamine (dihexadec-9enoyl, n-C16:1) [periplasm] | several | - | SEED_fig_6666666_304737_peg_358 or SEED_fig_6666666_304737_peg_3667 or SEED_fig_6666666_304737_peg_455 | -
Phosphatidylethanolamine transport via ABC system (n-C18:0, periplasm) | ATP [cytosol] + H2O [cytosol] + Phosphatidylethanolamine (dioctadecanoyl, n-C18:0) [cytosol] => ADP [cytosol] + H+ [cytosol] + Phosphate [cytosol] + Phosphatidylethanolamine (dioctadecanoyl, n-C18:0) [periplasm] | several | - | SEED_fig_6666666_304737_peg_358 or SEED_fig_6666666_304737_peg_3667 or SEED_fig_6666666_304737_peg_455 | -
Phosphatidylethanolamine transport via ABC system (n-C18:1, periplasm) | ATP [cytosol] + H2O [cytosol] + Phosphatidylethanolamine (dioctadec-11-enoyl, n-C18:1) [cytosol] => ADP [cytosol] + H+ [cytosol] + Phosphate [cytosol] + Phosphatidylethanolamine (dioctadec-11-enoyl, n-C18:1) [periplasm] | several | - | SEED_fig_6666666_304737_peg_358 or SEED_fig_6666666_304737_peg_3667 or SEED_fig_6666666_304737_peg_455 | -
Phosphatidylglycerol transport via ABC system (n-C12:0, periplasm) | ATP [cytosol] + H2O [cytosol] + Phosphatidylglycerol (didodecanoyl, n-C12:0) [cytosol] => ADP [cytosol] + H+ [cytosol] + Phosphate [cytosol] + Phosphatidylglycerol (didodecanoyl, n-C12:0) [periplasm] | several | - | SEED_fig_6666666_304737_peg_3667 or SEED_fig_6666666_304737_peg_455 | -
Phosphatidylglycerol transport via ABC system (n-C14:0, periplasm) | ATP [cytosol] + H2O [cytosol] + Phosphatidylglycerol (ditetradecanoyl, n-C14:0) [cytosol] => ADP [cytosol] + H+ [cytosol] + Phosphate [cytosol] + Phosphatidylglycerol (ditetradecanoyl, n-C14:0) [periplasm] | several | - | SEED_fig_6666666_304737_peg_3667 or SEED_fig_6666666_304737_peg_455 | -
Phosphatidylglycerol transport via ABC system (n-C14:1, periplasm) | ATP [cytosol] + H2O [cytosol] + Phosphatidylglycerol (ditetradec-7-enoyl, n-C14:1) [cytosol] => ADP [cytosol] + H+ [cytosol] + Phosphate [cytosol] + Phosphatidylglycerol (ditetradec-7-enoyl, n-C14:1) [periplasm] | several | - | SEED_fig_6666666_304737_peg_3667 or SEED_fig_6666666_304737_peg_455 | -
Phosphatidylglycerol transport via ABC system (n-C16:0, periplasm) | ATP [cytosol] + H2O [cytosol] + Phosphatidylglycerol (dihexadecanoyl, n-C16:0) [cytosol] => ADP [cytosol] + H+ [cytosol] + Phosphate [cytosol] + Phosphatidylglycerol (dihexadecanoyl, n-C16:0) [periplasm] | several | - | SEED_fig_6666666_304737_peg_3667 or SEED_fig_6666666_304737_peg_455 | -
Phosphatidylglycerol transport via ABC system (n-C16:1, periplasm) | ATP [cytosol] + H2O [cytosol] + Phosphatidylglycerol (dihexadec-9-enoyl, n-C16:1) [cytosol] => ADP [cytosol] + H+ [cytosol] + Phosphate [cytosol] + Phosphatidylglycerol (dihexadec-9-enoyl, n-C16:1) [periplasm] | several | - | SEED_fig_6666666_304737_peg_3667 or SEED_fig_6666666_304737_peg_455 | -
Phosphatidylglycerol transport via ABC system (n-C18:0, periplasm) | ATP [cytosol] + H2O [cytosol] + Phosphatidylglycerol (dioctadecanoyl, n-C18:0) [cytosol] => ADP [cytosol] + H+ [cytosol] + Phosphate [cytosol] + Phosphatidylglycerol (dioctadecanoyl, n-C18:0) [periplasm] | several | - | SEED_fig_6666666_304737_peg_3667 or SEED_fig_6666666_304737_peg_455 | -
Phosphatidylglycerol transport via ABC system (n-C18:1, periplasm) | ATP [cytosol] + H2O [cytosol] + Phosphatidylglycerol (dioctadec-11-enoyl, n-C18:1) [cytosol] => ADP [cytosol] + H+ [cytosol] + Phosphate [cytosol] + Phosphatidylglycerol (dioctadec-11-enoyl, n-C18:1) [periplasm] | several | - | SEED_fig_6666666_304737_peg_3667 or SEED_fig_6666666_304737_peg_455 | -
Phosphatidylglycerophosphate transport via ABC system (n-C12:0, periplasm) | ATP [cytosol] + H2O [cytosol] + Phosphatidylglycerophosphate (didodecanoyl, n-C12:0) [cytosol] => ADP [cytosol] + H+ [cytosol] + Phosphate [cytosol] + Phosphatidylglycerophosphate (didodecanoyl, n-C12:0) [periplasm] | several | - | SEED_fig_6666666_304737_peg_358 or SEED_fig_6666666_304737_peg_3667 or SEED_fig_6666666_304737_peg_455 | -
Phosphatidylglycerophosphate transport via ABC system (n-C14:0, periplasm) | ATP [cytosol] + H2O [cytosol] + Phosphatidylglycerophosphate (ditetradecanoyl, n-C14:0) [cytosol] => ADP [cytosol] + H+ [cytosol] + Phosphate [cytosol] + Phosphatidylglycerophosphate (ditetradecanoyl, n-C14:0) [periplasm] | several | - | SEED_fig_6666666_304737_peg_3667 or SEED_fig_6666666_304737_peg_455 | -
Phosphatidylglycerophosphate transport via ABC system (n-C14:1, periplasm) | ATP [cytosol] + H2O [cytosol] + Phosphatidylglycerophosphate (ditetradec-7-enoyl, n-C14:1) [cytosol] => ADP [cytosol] + H+ [cytosol] + Phosphate [cytosol] + Phosphatidylglycerophosphate (ditetradec-7-enoyl, n-C14:1) [periplasm] | several | - | SEED_fig_6666666_304737_peg_3667 or SEED_fig_6666666_304737_peg_455 | -
Phosphatidylglycerophosphate transport via ABC system (n-C16:0, periplasm) | ATP [cytosol] + H2O [cytosol] + Phosphatidylglycerophosphate (dihexadecanoyl, n-C16:0) [cytosol] => ADP [cytosol] + H+ [cytosol] + Phosphate [cytosol] + Phosphatidylglycerophosphate (dihexadecanoyl, n-C16:0) [periplasm] | several | - | SEED_fig_6666666_304737_peg_358 or SEED_fig_6666666_304737_peg_3667 or SEED_fig_6666666_304737_peg_455 | -
Phosphatidylglycerophosphate transport via ABC system (n-C16:1, periplasm) | ATP [cytosol] + H2O [cytosol] + Phosphatidylglycerophosphate (dihexadec-9-enoyl, n-C16:1) [cytosol] => ADP [cytosol] + H+ [cytosol] + Phosphate [cytosol] + Phosphatidylglycerophosphate (dihexadec-9-enoyl, n-C16:1) [periplasm] | several | - | SEED_fig_6666666_304737_peg_358 or SEED_fig_6666666_304737_peg_3667 or SEED_fig_6666666_304737_peg_455 | -
Phosphatidylglycerophosphate transport via ABC system (n-C18:0, periplasm) | ATP [cytosol] + H2O [cytosol] + Phosphatidylglycerophosphate (dioctadecanoyl, n-C18:0) [cytosol] => ADP [cytosol] + H+ [cytosol] + Phosphate [cytosol] + Phosphatidylglycerophosphate (dioctadecanoyl, n-C18:0) [periplasm] | several | - | SEED_fig_6666666_304737_peg_358 or SEED_fig_6666666_304737_peg_3667 or SEED_fig_6666666_304737_peg_455 | -
Phosphatidylglycerophosphate transport via ABC system (n-C18:1, periplasm) | ATP [cytosol] + H2O [cytosol] + Phosphatidylglycerophosphate (dioctadec-11-enoyl, n-C18:1) [cytosol] => ADP [cytosol] + H+ [cytosol] + Phosphate [cytosol] + Phosphatidylglycerophosphate (dioctadec-11-enoyl, n-C18:1) [periplasm] | several | - | SEED_fig_6666666_304737_peg_358 or SEED_fig_6666666_304737_peg_3667 or SEED_fig_6666666_304737_peg_455 | -
Protoheme transport via ABC system (periplasm) | ATP [cytosol] + H2O [cytosol] + Protoheme [cytosol] => ADP [cytosol] + H+ [cytosol] + Phosphate [cytosol] + Protoheme [periplasm] | several | 3.6.3.41 | SEED_fig_6666666_304737_peg_1458 or (SEED_fig_6666666_304737_peg_1458 and SEED_fig_6666666_304737_peg_1460) or (SEED_fig_6666666_304737_peg_1459 and SEED_fig_6666666_304737_peg_1460) or (SEED_fig_6666666_304737_peg_1456 and SEED_fig_6666666_304737_peg_1457 and SEED_fig_6666666_304737_peg_1458) or (SEED_fig_6666666_304737_peg_1458 and SEED_fig_6666666_304737_peg_1459 and SEED_fig_6666666_304737_peg_1460) or (SEED_fig_6666666_304737_peg_2858 and SEED_fig_6666666_304737_peg_2859 and SEED_fig_6666666_304737_peg_2860) | -
L-phenylalanine reversible transport via proton symport (periplasm) | H+ [periplasm] + L-Phenylalanine [periplasm] <=> H+ [cytosol] + L-Phenylalanine [cytosol] | several | - | SEED_fig_6666666_304737_peg_2949 | -
Pantothenate sodium symporter (periplasm) | Sodium [periplasm] + (R)-Pantothenate [periplasm] => Sodium [cytosol] + (R)-Pantothenate [cytosol] | several | - | SEED_fig_6666666_304737_peg_3344 | -
Propanal transport via channel (periplasm) | Propanal [cytosol] <=> Propanal [periplasm] | several | - | - | -
H+/Propionate symporter (periplasm) | H+ [periplasm] + Propionate (n-C3:0) [periplasm] => H+ [cytosol] + Propionate (n-C3:0) [cytosol] | several | - | SEED_fig_6666666_304737_peg_3335 | -
Na+/Propionate symporter (periplasm) | Sodium [periplasm] + Propionate (n-C3:0) [periplasm] => Sodium [cytosol] + Propionate (n-C3:0) [cytosol] | several | - | SEED_fig_6666666_304737_peg_2515 or SEED_fig_6666666_304737_peg_3335 | -
3-phenylpropionate transport via proton symport, reversible (periplasm) | H+ [periplasm] + Phenylpropanoate [periplasm] <=> H+ [cytosol] + Phenylpropanoate [cytosol] | several | - | SEED_fig_6666666_304737_peg_3338 | -
L-proline transport via ABC system (periplasm) | ATP [cytosol] + H2O [cytosol] + L-Proline [periplasm] => ADP [cytosol] + H+ [cytosol] + Phosphate [cytosol] + L-Proline [cytosol] | several | - | SEED_fig_6666666_304737_peg_106 or SEED_fig_6666666_304737_peg_751 or (SEED_fig_6666666_304737_peg_2521 and SEED_fig_6666666_304737_peg_2523) or (SEED_fig_6666666_304737_peg_2522 and SEED_fig_6666666_304737_peg_2523) or (SEED_fig_6666666_304737_peg_2521 and SEED_fig_6666666_304737_peg_2522 and SEED_fig_6666666_304737_peg_2523) or (SEED_fig_6666666_304737_peg_2643 and SEED_fig_6666666_304737_peg_2644 and SEED_fig_6666666_304737_peg_2645) or (SEED_fig_6666666_304737_peg_1257 and SEED_fig_6666666_304737_peg_1258 and SEED_fig_6666666_304737_peg_1259 and SEED_fig_6666666_304737_peg_1260) | -
L-Prolinylglycine (Pro-Gly) transport via ABC system (periplasm) | ATP [cytosol] + H2O [cytosol] + L-Prolinylglycine [periplasm] => ADP [cytosol] + H+ [cytosol] + Phosphate [cytosol] + L-Prolinylglycine [cytosol] | several | - | (SEED_fig_6666666_304737_peg_484 and SEED_fig_6666666_304737_peg_485 and SEED_fig_6666666_304737_peg_997) or (SEED_fig_6666666_304737_peg_484 and SEED_fig_6666666_304737_peg_485 and SEED_fig_6666666_304737_peg_996 and SEED_fig_6666666_304737_peg_997) or (SEED_fig_6666666_304737_peg_484 and SEED_fig_6666666_304737_peg_485 and SEED_fig_6666666_304737_peg_995 and SEED_fig_6666666_304737_peg_996 and SEED_fig_6666666_304737_peg_997) | -
Na+/Proline-L symporter (periplasm) | Sodium [periplasm] + L-Proline [periplasm] => Sodium [cytosol] + L-Proline [cytosol] | several | - | SEED_fig_6666666_304737_peg_2515 | -
Putrescine transport via ABC system (periplasm) | ATP [cytosol] + H2O [cytosol] + Putrescine [periplasm] => ADP [cytosol] + H+ [cytosol] + Phosphate [cytosol] + Putrescine [cytosol] | several | 3.6.3.31 | SEED_fig_6666666_304737_peg_4336 or (SEED_fig_6666666_304737_peg_3749 and SEED_fig_6666666_304737_peg_4336) or (SEED_fig_6666666_304737_peg_4059 and SEED_fig_6666666_304737_peg_4336) or (SEED_fig_6666666_304737_peg_1362 and SEED_fig_6666666_304737_peg_1363 and SEED_fig_6666666_304737_peg_1364 and SEED_fig_6666666_304737_peg_1365) | -
Pyridoxine import | Pyridoxine [periplasm] => Pyridoxine [cytosol] | several | - | - | -
Pyruvate transport via sodium symport | Sodium [periplasm] + Pyruvate [periplasm] => Sodium [cytosol] + Pyruvate [cytosol] | several | - | SEED_fig_6666666_304737_peg_3335 | -
Salmochelin S4 transport via ABC system periplasm | ATP [cytosol] + H2O [cytosol] + Salmochelin-S4 [cytosol] => ADP [cytosol] + H+ [cytosol] + Phosphate [cytosol] + Salmochelin-S4 [periplasm] | several | - | SEED_fig_6666666_304737_peg_358 | -
Salicin transport via PEPPyr  periplasm | Phosphoenolpyruvate [cytosol] + Salicin [periplasm] => Pyruvate [cytosol] + Salicin 6-phosphate [cytosol] | several | - | SEED_fig_6666666_304737_peg_1169 | -
D-sorbitol transport via PEP:Pyr PTS (periplasm) | Phosphoenolpyruvate [cytosol] + D-Sorbitol [periplasm] => Pyruvate [cytosol] + D-Sorbitol 6-phosphate [cytosol] | several | - | SEED_fig_6666666_304737_peg_1635 and SEED_fig_6666666_304737_peg_1636 | -
L-serine reversible transport via proton symport (periplasm) | H+ [periplasm] + L-Serine [periplasm] <=> H+ [cytosol] + L-Serine [cytosol] | several | - | SEED_fig_6666666_304737_peg_1044 or SEED_fig_6666666_304737_peg_3516 | -
L-serine via sodium symport (periplasm) | Sodium [periplasm] + L-Serine [periplasm] => Sodium [cytosol] + L-Serine [cytosol] | several | - | SEED_fig_6666666_304737_peg_398 | -
Sulfite transport via ABC system (periplasm) | ATP [cytosol] + H2O [cytosol] + Sulfite [periplasm] => ADP [cytosol] + H+ [cytosol] + Phosphate [cytosol] + Sulfite [cytosol] | several | - | SEED_fig_6666666_304737_peg_751 | -
Spermidine transport via ABC system (periplasm) | ATP [cytosol] + H2O [cytosol] + Spermidine [periplasm] => ADP [cytosol] + H+ [cytosol] + Phosphate [cytosol] + Spermidine [cytosol] | several | 3.6.3.31 | SEED_fig_6666666_304737_peg_4336 or (SEED_fig_6666666_304737_peg_1362 and SEED_fig_6666666_304737_peg_1363 and SEED_fig_6666666_304737_peg_1364 and SEED_fig_6666666_304737_peg_1365) | -
Sucrose transport via PEP:Pyr  (periplasm) | Phosphoenolpyruvate [cytosol] + Sucrose [periplasm] => Pyruvate [cytosol] + Sucrose 6-phosphate [cytosol] | several | - | SEED_fig_6666666_304737_peg_1634 and SEED_fig_6666666_304737_peg_1635 and SEED_fig_6666666_304737_peg_1636 | -
D Tartrate facilitated transport periplasm | D-tartrate [periplasm] <=> D-tartrate [cytosol] | several | - | - | -
Taurine transport via ABC system (periplasm) | ATP [cytosol] + H2O [cytosol] + Taurine [periplasm] => ADP [cytosol] + H+ [cytosol] + Phosphate [cytosol] + Taurine [cytosol] | several | 3.6.3.36 | SEED_fig_6666666_304737_peg_106 or SEED_fig_6666666_304737_peg_436 | -
Thiamine transport via ABC system (periplasm) | ATP [cytosol] + H2O [cytosol] + Thiamin [periplasm] => ADP [cytosol] + H+ [cytosol] + Phosphate [cytosol] + Thiamin [cytosol] | several | - | SEED_fig_6666666_304737_peg_2756 and SEED_fig_6666666_304737_peg_2757 and SEED_fig_6666666_304737_peg_2758 | -
Trehalose transport via PEP:Pyr PTS (periplasm) | Phosphoenolpyruvate [cytosol] + Trehalose [periplasm] => Pyruvate [cytosol] + Alpha,alpha'-Trehalose 6-phosphate [cytosol] | several | 2.7.1.69 | (SEED_fig_6666666_304737_peg_1608 and SEED_fig_6666666_304737_peg_1634 and SEED_fig_6666666_304737_peg_1636) or (SEED_fig_6666666_304737_peg_1634 and SEED_fig_6666666_304737_peg_1635 and SEED_fig_6666666_304737_peg_1636) or (SEED_fig_6666666_304737_peg_1608 and SEED_fig_6666666_304737_peg_1634 and SEED_fig_6666666_304737_peg_1635 and SEED_fig_6666666_304737_peg_1636) | -
L-tryptophan reversible transport via proton symport (periplasm) | H+ [periplasm] + L-Tryptophan [periplasm] <=> H+ [cytosol] + L-Tryptophan [cytosol] | several | - | SEED_fig_6666666_304737_peg_2949 | -
L-tyrosine reversible transport via proton symport (periplasm) | H+ [periplasm] + L-Tyrosine [periplasm] <=> H+ [cytosol] + L-Tyrosine [cytosol] | several | - | SEED_fig_6666666_304737_peg_2949 or SEED_fig_6666666_304737_peg_4140 | -
Urea transport via facilitate diffusion (periplasm) | Urea [periplasm] <=> Urea [cytosol] | several | - | SEED_fig_6666666_304737_peg_4182 | -
L-valine transport via ABC system (periplasm) | ATP [cytosol] + H2O [cytosol] + L-Valine [periplasm] => ADP [cytosol] + H+ [cytosol] + Phosphate [cytosol] + L-Valine [cytosol] | several | - | SEED_fig_6666666_304737_peg_106 or (SEED_fig_6666666_304737_peg_1257 and SEED_fig_6666666_304737_peg_1258 and SEED_fig_6666666_304737_peg_1259 and SEED_fig_6666666_304737_peg_1260) | -
L-valine reversible transport via proton symport (periplasm) | H+ [periplasm] + L-Valine [periplasm] <=> H+ [cytosol] + L-Valine [cytosol] | several | - | SEED_fig_6666666_304737_peg_4367 or SEED_fig_6666666_304737_peg_468 | -
L-xylulose transport in via proton symport (periplasm) | H+ [periplasm] + L-Xylulose [periplasm] => H+ [cytosol] + L-Xylulose [cytosol] | several | - | SEED_fig_6666666_304737_peg_2293 | -
Zinc transport out via antiport (periplasm) | Zinc [cytosol] + H+ [periplasm] + Potassium [periplasm] => H+ [cytosol] + Potassium [cytosol] + Zinc [periplasm] | several | - | (SEED_fig_6666666_304737_peg_1004 and SEED_fig_6666666_304737_peg_1610) or (SEED_fig_6666666_304737_peg_1004 and SEED_fig_6666666_304737_peg_2660) | -
D-carnitine transport via ABC system (periplasm) | ATP [cytosol] + H2O [cytosol] + D-Carnitine [periplasm] => ADP [cytosol] + D-Carnitine [cytosol] + H+ [cytosol] + Phosphate [cytosol] | several | - | (SEED_fig_6666666_304737_peg_2521 and SEED_fig_6666666_304737_peg_2523) or (SEED_fig_6666666_304737_peg_2522 and SEED_fig_6666666_304737_peg_2523) or (SEED_fig_6666666_304737_peg_2521 and SEED_fig_6666666_304737_peg_2522 and SEED_fig_6666666_304737_peg_2523) | -
L-carnitine/D-carnitine antiporter (periplasm) | D-Carnitine [cytosol] + L-Carnitine [periplasm] => L-Carnitine [cytosol] + D-Carnitine [periplasm] | several | - | - | -
Chromate transport via ABC system (periplasm) | ATP [cytosol] + H2O [cytosol] + Chromate [periplasm] => ADP [cytosol] + H+ [cytosol] + Phosphate [cytosol] + Chromate [cytosol] | several | - | SEED_fig_6666666_304737_peg_751 | -
Chromate transport out via proton antiport (cytoplasm to periplasm) | H+ [periplasm] + Chromate [cytosol] => H+ [cytosol] + Chromate [periplasm] | several | - | SEED_fig_6666666_304737_peg_2873 | -
L-cysteine export via ABC system (cytoplasm to periplasm) | ATP [cytosol] + L-Cysteine [cytosol] + H2O [cytosol] => ADP [cytosol] + H+ [cytosol] + Phosphate [cytosol] + L-Cysteine [periplasm] | several | 3.6.3.21 | SEED_fig_6666666_304737_peg_1021 and SEED_fig_6666666_304737_peg_1022 | -
L-cysteine uptake via ABC system (periplasm) | ATP [cytosol] + H2O [cytosol] + L-Cysteine [periplasm] => ADP [cytosol] + L-Cysteine [cytosol] + H+ [cytosol] + Phosphate [cytosol] | several | 3.6.3.21 | SEED_fig_6666666_304737_peg_884 and SEED_fig_6666666_304737_peg_885 and SEED_fig_6666666_304737_peg_887 | -
L-cysteine export via facilitated transport | L-Cysteine [cytosol] => L-Cysteine [periplasm] | several | - | SEED_fig_6666666_304737_peg_2421 | -
D-arabinose transport via ABC system (periplasm) | ATP [cytosol] + H2O [cytosol] + D Arabinose [periplasm] => ADP [cytosol] + H+ [cytosol] + Phosphate [cytosol] + D Arabinose [cytosol] | several | - | SEED_fig_6666666_304737_peg_514 | -
D-arabinose transport via proton antiport (periplasm) | H+ [periplasm] + D Arabinose [cytosol] => H+ [cytosol] + D Arabinose [periplasm] | several | - | SEED_fig_6666666_304737_peg_2214 | -
D-arabinose transport via proton symport (periplasm) | H+ [periplasm] + D Arabinose [periplasm] => H+ [cytosol] + D Arabinose [cytosol] | several | - | SEED_fig_6666666_304737_peg_785 | -
Iron (II) transport via ABC system (GTP) (periplasm) | GTP [cytosol] + H2O [cytosol] + Fe2+ [periplasm] => Fe2+ [cytosol] + GDP [cytosol] + H+ [cytosol] + Phosphate [cytosol] | several | - | SEED_fig_6666666_304737_peg_3780 | -
Iron(II) transport out via antiport (periplasm) | Fe2+ [cytosol] + H+ [periplasm] + Potassium [periplasm] => H+ [cytosol] + Potassium [cytosol] + Fe2+ [periplasm] | several | - | (SEED_fig_6666666_304737_peg_1004 and SEED_fig_6666666_304737_peg_1610) or (SEED_fig_6666666_304737_peg_1004 and SEED_fig_6666666_304737_peg_2660) | -
Glutathione export via ABC system (cytoplasm to periplasm) | ATP [cytosol] + Reduced glutathione [cytosol] + H2O [cytosol] => ADP [cytosol] + H+ [cytosol] + Phosphate [cytosol] + Reduced glutathione [periplasm] | several | - | SEED_fig_6666666_304737_peg_1270 or (SEED_fig_6666666_304737_peg_1021 and SEED_fig_6666666_304737_peg_1022) | -
Reduced glutathione via ABC system (periplasm) | ATP [cytosol] + H2O [cytosol] + Reduced glutathione [periplasm] => ADP [cytosol] + Reduced glutathione [cytosol] + H+ [cytosol] + Phosphate [cytosol] | several | - | SEED_fig_6666666_304737_peg_2655 or (SEED_fig_6666666_304737_peg_2655 and SEED_fig_6666666_304737_peg_483) or (SEED_fig_6666666_304737_peg_2655 and SEED_fig_6666666_304737_peg_487) or (SEED_fig_6666666_304737_peg_3496 and SEED_fig_6666666_304737_peg_487) or (SEED_fig_6666666_304737_peg_2655 and SEED_fig_6666666_304737_peg_483 and SEED_fig_6666666_304737_peg_487) or (SEED_fig_6666666_304737_peg_3496 and SEED_fig_6666666_304737_peg_483 and SEED_fig_6666666_304737_peg_487) or (SEED_fig_6666666_304737_peg_2655 and SEED_fig_6666666_304737_peg_483 and SEED_fig_6666666_304737_peg_486 and SEED_fig_6666666_304737_peg_487) | -
L-lysine transport via ABC system (periplasm) | ATP [cytosol] + H2O [cytosol] + L-Lysine [periplasm] => ADP [cytosol] + H+ [cytosol] + L-Lysine [cytosol] + Phosphate [cytosol] | several | 3.6.3.21 | SEED_fig_6666666_304737_peg_3019 or SEED_fig_6666666_304737_peg_3020 or (SEED_fig_6666666_304737_peg_2418 and SEED_fig_6666666_304737_peg_3655) or (SEED_fig_6666666_304737_peg_3653 and SEED_fig_6666666_304737_peg_3655) or (SEED_fig_6666666_304737_peg_2418 and SEED_fig_6666666_304737_peg_3653 and SEED_fig_6666666_304737_peg_3655) or (SEED_fig_6666666_304737_peg_3652 and SEED_fig_6666666_304737_peg_3653 and SEED_fig_6666666_304737_peg_3654 and SEED_fig_6666666_304737_peg_3655) | -
L-lysine transport out via proton antiport (cytoplasm to periplasm) | L-Lysine [cytosol] + H+ [periplasm] => H+ [cytosol] + L-Lysine [periplasm] | several | - | SEED_fig_6666666_304737_peg_2380 | -
L-threonine transport via ABC system (periplasm) | ATP [cytosol] + H2O [cytosol] + L-Threonine [periplasm] => ADP [cytosol] + H+ [cytosol] + Phosphate [cytosol] + L-Threonine [cytosol] | several | - | SEED_fig_6666666_304737_peg_106 | -
L-threonine efflux transport via proton antiport (periplasm) | L-Threonine [cytosol] + H+ [periplasm] => H+ [cytosol] + L-Threonine [periplasm] | several | - | SEED_fig_6666666_304737_peg_2134 | -
L-threonine  via sodium symport (periplasm) | Sodium [periplasm] + L-Threonine [periplasm] => Sodium [cytosol] + L-Threonine [cytosol] | several | - | SEED_fig_6666666_304737_peg_398 | -

Subsystem: Transport, Inner Membrane